De Novo Triacylglycerol Biosynthesis TG(a-21:0/15:0/i-13:0) (SMP0037999, PW038903)

Organism: Homo sapiens
Category: Metabolic

Summary:
A triglyceride (TG, triacylglycerol, TAG, or triacylglyceride) is an ester derived from glycerol and three fatty acids. Triglycerides are the main constituents of body fat in humans and other animals, as well as vegetable fat. They are also present in the blood to enable the bidirectional transference of adipose fat and blood glucose from the liver, and are a major component of human skin oils. (Wikipedia) De novo biosynthesis of triglycerides is also known as the phosphatidic acid pathway, and it is mainly associated with the liver and adipose tissue. All membrane-localized enzymes are coloured dark green in the image. First, dihydroxyacetone phosphate (or glycerone phosphate) from glycolysis is used by the cytosolic enzyme glycerol-3-phosphate dehydrogenase [NAD(+)] to synthesize sn-glycerol 3-phosphate. Second, the mitochondrial outer membrane enzyme glycerol-3-phosphate acyltransferase esterifies an acyl-group to the sn-1 position of sn-glycerol 3-phosphate to form 1-acyl-sn-glycerol 3-phosphate (lysophosphatidic acid or LPA). The next three steps are localized to the endoplasmic reticulum membrane. The enzyme 1-acyl-sn-glycerol-3-phosphate acyltransferase converts LPA into phosphatidic acid (1,2-diacyl-sn-glycerol 3-phosphate) by esterifying an acyl-group to the sn-2 position of the glycerol backbone. Next, magnesium-dependent phosphatidate phosphatase catalyzes the conversion of phosphatidic acid into diacylglycerol. Last, the enzyme diacylglycerol O-acyltransferase synthesizes triacylglycerol from diacylglycerol and a fatty acyl-CoA.

Proteins:
Glycerol-3-phosphate acyltransferase 1, mitochondrial (GPAM, Q9HCL2); Glycerol-3-phosphate dehydrogenase [NAD(+)], cytoplasmic (GPD1, P21695); 1-acyl-sn-glycerol-3-phosphate acyltransferase alpha (AGPAT1, Q99943); Diacylglycerol O-acyltransferase 1 (DGAT1, O75907); Phosphatidate phosphatase LPIN1 (LPIN1, Q14693)

Metabolites:
Anteisoheneicosanoyl-CoA; Coenzyme A; DG(a-21:0/15:0/0:0); Dihydroxyacetone phosphate; Glycerol 3-phosphate; Hydrogen Ion; Isotridecanoyl-CoA; LPA(a-21:0/0:0); NAD; NADH; PA(a-21:0/15:0); Pentadecanoyl-CoA; Phosphate; TG(a-21:0/15:0/i-13:0); Water

Steps:
1. NADH + Dihydroxyacetone phosphate + Hydrogen Ion => NAD + Glycerol 3-phosphate; catalyst: Glycerol-3-phosphate dehydrogenase [NAD(+)], cytoplasmic (GPD1)
2. Anteisoheneicosanoyl-CoA + Glycerol 3-phosphate => Coenzyme A + LPA(a-21:0/0:0); catalyst: Glycerol-3-phosphate acyltransferase 1, mitochondrial (GPAM)
3. Pentadecanoyl-CoA + LPA(a-21:0/0:0) => Coenzyme A + PA(a-21:0/15:0); catalyst: 1-acyl-sn-glycerol-3-phosphate acyltransferase alpha (AGPAT1)
4. Water + PA(a-21:0/15:0) => DG(a-21:0/15:0/0:0) + Phosphate; catalyst: Phosphatidate phosphatase LPIN1 (LPIN1)
5. DG(a-21:0/15:0/0:0) + Isotridecanoyl-CoA => Coenzyme A + TG(a-21:0/15:0/i-13:0); catalyst: Diacylglycerol O-acyltransferase 1 (DGAT1)

Linked pathways:
Glycolysis via Dihydroxyacetone phosphate

References:
PMID 18238778, PMID 21873652, PMID 16214399, PMID 8944226, PMID 24549054, PMID 7772607, PMID 14702039, PMID 17974005